273121.8 (emmamglass/PATHGENN): Limonene and pinene degradation
Organism: Wolinella succinogenes DSM 1740
6 reactions and 3 genes.
The model file names no subsystems; reactions are grouped by the subsystem or pathway that their identifiers have in BiGG, VMH, KEGG or MetaCyc, so a group may be only a fragment of its pathway.
The model names genes by KEGG entries, such as pmob:HG718_00680. These are probably homologs, not this organism's own genes.

1. limonene,NADPH:oxygen oxidoreductase, EC 1.14.13.107
   (+)-Limonene + NADPH + O2 + H+ => Limonene oxide + H2O + NADP  (cytosol)
   Genes: pmob:HG718_00680

2. (S)-limonene,NADH:oxygen oxidoreductase, EC 1.14.13.107
   Limonene + NADH + O2 + H+ => (4S)-Limonene-1,2-epoxide + H2O + NAD  (cytosol)
   Genes: pmob:HG718_00680

3. Limonene 1,2-Monooxygenase, EC 1.14.13.107
   NADH + O2 + H+ + (+)-Limonene => H2O + NAD + Limonene oxide  (cytosol)
   Genes: pmob:HG718_00680

4. (S)-limonene,NADPH:oxygen oxidoreductase, EC 1.14.13.107
   NADPH + O2 + H+ + Limonene => H2O + NADP + (4S)-Limonene-1,2-epoxide  (cytosol)
   Genes: pmob:HG718_00680

5. 4-isopropenyl-7-methyloxepan-2-one lactonohydrolase, EC 3.1.1.83
   (4S,7R)-4-Isopropenyl-7-methyl-2-oxo-oxepanone + H2O => (3S)-6-Hydroxy-3-isopropenyl-heptanoate + H+  (cytosol)
   Genes: lmoi:VV02_08280

6. Perillyl-alcohol:NAD+ oxidoreductase, EC 1.1.1.144
   Perillyl alcohol + NAD <=> Perillaldehyde + NADH + H+  (cytosol)
   Genes: ag:AAC25032